Pathway: Purine metabolism - Clavibacter michiganensis subsp. insidiosus
KEGG pathway cmh00230
Organism: Clavibacter michiganensis subsp. insidiosus (Prokaryotes > Bacteria > Actinomycetota > Clavibacter)
Genes are placed on KEGG's reference pathway by orthology. The organism may not use every step.
Class: Metabolism > Nucleotide metabolism

## De novo purine biosynthesis, PRPP + glutamine => IMP (module M00048, complete in this genome)
1. 5-Phospho-alpha-D-ribose 1-diphosphate + L-Glutamine => 5-Phosphoribosylamine. 5-Phosphoribosylamine + Diphosphate + L-Glutamate <=> L-Glutamine + 5-Phospho-alpha-D-ribose 1-diphosphate + H2O (R01072, EC 2.4.2.14). Catalysed by amidophosphoribosyltransferase: VO01_03550.
2. 5-Phosphoribosylamine => 5'-Phosphoribosylglycinamide. ATP + 5-Phosphoribosylamine + Glycine <=> ADP + Orthophosphate + 5'-Phosphoribosylglycinamide (R04144, EC 6.3.4.13). Catalysed by phosphoribosylamine---glycine ligase: VO01_03535.
3. 5'-Phosphoribosylglycinamide => 5'-Phosphoribosyl-N-formylglycinamide. 10-Formyltetrahydrofolate + 5'-Phosphoribosylglycinamide <=> Tetrahydrofolate + 5'-Phosphoribosyl-N-formylglycinamide (R04325, EC 2.1.2.2). Catalysed by phosphoribosylglycinamide formyltransferase 1: VO01_13095.
4. 5'-Phosphoribosyl-N-formylglycinamide => 2-(Formamido)-N1-(5'-phosphoribosyl)acetamidine. ATP + 5'-Phosphoribosyl-N-formylglycinamide + L-Glutamine + H2O <=> ADP + Orthophosphate + 2-(Formamido)-N1-(5'-phosphoribosyl)acetamidine + L-Glutamate (R04463, EC 6.3.5.3). Catalysed by phosphoribosylformylglycinamidine synthase subunit PurS: VO01_03350; phosphoribosylformylglycinamidine synthase subunit PurQ / glutaminase: VO01_03345; phosphoribosylformylglycinamidine synthase subunit PurL: VO01_03340.
5. 2-(Formamido)-N1-(5'-phosphoribosyl)acetamidine => Aminoimidazole ribotide. ATP + 2-(Formamido)-N1-(5'-phosphoribosyl)acetamidine <=> ADP + Orthophosphate + Aminoimidazole ribotide (R04208, EC 6.3.3.1). Catalysed by phosphoribosylformylglycinamidine cyclo-ligase: VO01_03555.
6. Aminoimidazole ribotide => 5-Carboxyamino-1-(5-phospho-D-ribosyl)imidazole. ATP + Aminoimidazole ribotide + HCO3- <=> ADP + Orthophosphate + 5-Carboxyamino-1-(5-phospho-D-ribosyl)imidazole (R07404, EC 6.3.4.18). Catalysed by 5-(carboxyamino)imidazole ribonucleotide synthase: VO01_03880.
7. 5-Carboxyamino-1-(5-phospho-D-ribosyl)imidazole <=> 1-(5-Phospho-D-ribosyl)-5-amino-4-imidazolecarboxylate (R07405, EC 5.4.99.18). Catalysed by 5-(carboxyamino)imidazole ribonucleotide mutase: VO01_03885.
8. 1-(5-Phospho-D-ribosyl)-5-amino-4-imidazolecarboxylate <=> 1-(5'-Phosphoribosyl)-5-amino-4-(N-succinocarboxamide)-imidazole. ATP + 1-(5-Phospho-D-ribosyl)-5-amino-4-imidazolecarboxylate + L-Aspartate <=> ADP + Orthophosphate + 1-(5'-Phosphoribosyl)-5-amino-4-(N-succinocarboxamide)-imidazole (R04591, EC 6.3.2.6). Catalysed by phosphoribosylaminoimidazole-succinocarboxamide synthase: VO01_03530.
9. 1-(5'-Phosphoribosyl)-5-amino-4-(N-succinocarboxamide)-imidazole <=> 1-(5'-Phosphoribosyl)-5-amino-4-imidazolecarboxamide. 1-(5'-Phosphoribosyl)-5-amino-4-(N-succinocarboxamide)-imidazole <=> Fumarate + 1-(5'-Phosphoribosyl)-5-amino-4-imidazolecarboxamide (R04559, EC 4.3.2.2). Catalysed by adenylosuccinate lyase: VO01_15200.
10. 1-(5'-Phosphoribosyl)-5-amino-4-imidazolecarboxamide => 1-(5'-Phosphoribosyl)-5-formamido-4-imidazolecarboxamide. 10-Formyltetrahydrofolate + 1-(5'-Phosphoribosyl)-5-amino-4-imidazolecarboxamide <=> Tetrahydrofolate + 1-(5'-Phosphoribosyl)-5-formamido-4-imidazolecarboxamide (R04560, EC 2.1.2.3). Catalysed by phosphoribosylaminoimidazolecarboxamide formyltransferase / IMP cyclohydrolase: VO01_09730, purH (VO01_13090).
11. 1-(5'-Phosphoribosyl)-5-formamido-4-imidazolecarboxamide <=> IMP. IMP + H2O <=> 1-(5'-Phosphoribosyl)-5-formamido-4-imidazolecarboxamide (R01127, EC 3.5.4.10). Catalysed by phosphoribosylaminoimidazolecarboxamide formyltransferase / IMP cyclohydrolase: VO01_09730, purH.

## Guanine ribonucleotide biosynthesis, IMP => GDP,GTP (module M00050, complete in this genome)
1. IMP => Xanthosine 5'-phosphate. IMP + NAD+ + H2O <=> Xanthosine 5'-phosphate + NADH + H+ (R01130, EC 1.1.1.205). Catalysed by IMP dehydrogenase: VO01_13165, VO01_13175.
2. Xanthosine 5'-phosphate => GMP. ATP + Xanthosine 5'-phosphate + Ammonia <=> AMP + Diphosphate + GMP (R01230, EC 6.3.5.2). Catalysed by GMP synthase (glutamine-hydrolysing): guaA (VO01_13140). Alternatively: ATP + Xanthosine 5'-phosphate + L-Glutamine + H2O <=> AMP + Diphosphate + GMP + L-Glutamate (R01231, EC 6.3.5.2). Catalysed by GMP synthase (glutamine-hydrolysing): guaA.
3. GMP <=> GDP. ATP + GMP <=> ADP + GDP (R00332, EC 2.7.4.8). Catalysed by guanylate kinase: VO01_08140.
4. GDP <=> GTP. ATP + GDP <=> ADP + GTP (R00330, EC 2.7.4.6). Catalysed by nucleoside-diphosphate kinase: VO01_06550.

## Adenine ribonucleotide biosynthesis, IMP => ADP,ATP (module M00049, complete in this genome)
1. IMP => N6-(1,2-Dicarboxyethyl)-AMP. GTP + IMP + L-Aspartate <=> GDP + Orthophosphate + N6-(1,2-Dicarboxyethyl)-AMP (R01135, EC 6.3.4.4). Catalysed by adenylosuccinate synthase: VO01_03160.
2. N6-(1,2-Dicarboxyethyl)-AMP => AMP. N6-(1,2-Dicarboxyethyl)-AMP <=> Fumarate + AMP (R01083, EC 4.3.2.2). Catalysed by adenylosuccinate lyase: VO01_15200.
3. AMP <=> ADP. ATP + AMP <=> 2 ADP (R00127, EC 2.7.4.3). Catalysed by adenylate kinase: VO01_13370.
4. ADP <=> ATP. ATP + NDP <=> ADP + Nucleoside triphosphate (R00331, EC 2.7.4.6). Catalysed by nucleoside-diphosphate kinase: VO01_06550.

## Deoxyribonucleotide biosynthesis, ADP/GDP/CDP/UDP => dATP/dGTP/dCTP/dUTP (module M00053, complete in this genome)
1. ADP => dADP. dADP + Thioredoxin disulfide + H2O <=> Thioredoxin + ADP (R02017, EC 1.17.4.1). Catalysed by ribonucleoside-diphosphate reductase alpha chain: VO01_11300; ribonucleoside-diphosphate reductase beta chain: VO01_11295.
2. dADP <=> dATP. ATP + dADP <=> ADP + dATP (R01137, EC 2.7.4.6). Catalysed by nucleoside-diphosphate kinase: VO01_06550.
3. New starting compound: GDP => dGDP. dGDP + Thioredoxin disulfide + H2O <=> GDP + Thioredoxin (R02019, EC 1.17.4.1). Catalysed by ribonucleoside-diphosphate reductase alpha chain: VO01_11300; ribonucleoside-diphosphate reductase beta chain: VO01_11295.
4. dGDP <=> dGTP. ATP + dGDP <=> ADP + dGTP (R01857, EC 2.7.4.6). Catalysed by nucleoside-diphosphate kinase: VO01_06550.
5. New starting compound: CDP => dCDP. dCDP + Thioredoxin disulfide + H2O <=> Thioredoxin + CDP (R02024, EC 1.17.4.1). Catalysed by ribonucleoside-diphosphate reductase alpha chain: VO01_11300; ribonucleoside-diphosphate reductase beta chain: VO01_11295.
6. dCDP => dCTP. ATP + dCDP <=> ADP + dCTP (R02326, EC 2.7.4.6). Catalysed by nucleoside-diphosphate kinase: VO01_06550.
7. New starting compound: UDP => dUDP. dUDP + Thioredoxin disulfide + H2O <=> Thioredoxin + UDP (R02018, EC 1.17.4.1). Catalysed by ribonucleoside-diphosphate reductase alpha chain: VO01_11300; ribonucleoside-diphosphate reductase beta chain: VO01_11295.
8. dUDP => dUTP. ATP + dUDP <=> ADP + dUTP (R02331, EC 2.7.4.6). Catalysed by nucleoside-diphosphate kinase: VO01_06550.

## Adenine ribonucleotide degradation, AMP => Urate (module M00958, partly present)
1. AMP => IMP. Reaction R00181. No gene is listed for this step.
2. IMP => Inosine. IMP + H2O <=> Inosine + Orthophosphate (R01126, EC 3.1.3.5). Catalysed by 5'-nucleotidase: VO01_04545; 5'-nucleotidase: VO01_02195.
3. From the substrate of step 1: AMP => Adenosine. AMP + H2O <=> Adenosine + Orthophosphate (R00183, EC 3.1.3.5). Catalysed by 5'-nucleotidase: VO01_04545; 5'-nucleotidase: VO01_02195.
4. Adenosine => Inosine. Adenosine + H2O <=> Inosine + Ammonia (R01560, EC 3.5.4.4). Catalysed by adenosine deaminase: VO01_03770.
5. Inosine <=> Hypoxanthine. Inosine + Orthophosphate <=> Hypoxanthine + alpha-D-Ribose 1-phosphate (R01863, EC 2.4.2.1). Catalysed by purine-nucleoside phosphorylase: VO01_03800.
6. Hypoxanthine => Xanthine. Reaction R01768 or R01769. No gene is listed for this step.
7. Xanthine => Urate. Reaction R02103 or R02107. No gene is listed for this step.

## Guanine ribonucleotide degradation, GMP => Urate (module M00959, partly present)
1. GMP => Guanosine. GMP + H2O <=> Guanosine + Orthophosphate (R01227, EC 3.1.3.5). Catalysed by 5'-nucleotidase: VO01_04545; 5'-nucleotidase: VO01_02195.
2. Guanosine <=> Guanine. Guanosine + Orthophosphate <=> Guanine + alpha-D-Ribose 1-phosphate (R02147, EC 2.4.2.1). Catalysed by purine-nucleoside phosphorylase: VO01_03800.
3. Guanine => Xanthine. Guanine + H2O <=> Xanthine + Ammonia (R01676, EC 3.5.4.3). Catalysed by guanine deaminase: VO01_08880.
4. Xanthine => Urate. Reaction R02103 or R02107. No gene is listed for this step.

## Further reactions
* D-Ribose 5-phosphate => 5-Phospho-alpha-D-ribose 1-diphosphate. ATP + D-Ribose 5-phosphate <=> AMP + 5-Phospho-alpha-D-ribose 1-diphosphate (R01049, EC 2.7.6.1). Catalysed by ribose-phosphate pyrophosphokinase: VO01_10585.
* 1-(5'-Phosphoribosyl)-5-amino-4-imidazolecarboxamide <=> 5-Amino-4-imidazolecarboxyamide. 1-(5'-Phosphoribosyl)-5-amino-4-imidazolecarboxamide + Diphosphate <=> 5-Amino-4-imidazolecarboxyamide + 5-Phospho-alpha-D-ribose 1-diphosphate (R04378, EC 2.4.2.7). Catalysed by adenine phosphoribosyltransferase: VO01_09520.
* Hypoxanthine => IMP. IMP + Diphosphate <=> Hypoxanthine + 5-Phospho-alpha-D-ribose 1-diphosphate (R01132, EC 2.4.2.8). Catalysed by hypoxanthine phosphoribosyltransferase: VO01_12100.
* Adenine <=> Deoxyadenosine. Deoxyadenosine + Orthophosphate <=> Adenine + 2-Deoxy-D-ribose 1-phosphate (R02557, EC 2.4.2.1). Catalysed by purine-nucleoside phosphorylase: VO01_03800.
* dAMP <=> dADP. ATP + dAMP <=> ADP + dADP (R01547, EC 2.7.4.3). Catalysed by adenylate kinase: VO01_13370.
* dAMP <=> Deoxyadenosine. dAMP + H2O <=> Deoxyadenosine + Orthophosphate (R02088, EC 3.1.3.5). Catalysed by 5'-nucleotidase: VO01_04545; 5'-nucleotidase: VO01_02195.
* Deoxyadenosine => Deoxyinosine. Deoxyadenosine + H2O <=> Deoxyinosine + Ammonia (R02556, EC 3.5.4.4). Catalysed by adenosine deaminase: VO01_03770.
* Deoxyinosine <=> Hypoxanthine. Deoxyinosine + Orthophosphate <=> Hypoxanthine + 2-Deoxy-D-ribose 1-phosphate (R02748, EC 2.4.2.1). Catalysed by purine-nucleoside phosphorylase: VO01_03800.
* AMP <=> Adenine. AMP + Diphosphate <=> Adenine + 5-Phospho-alpha-D-ribose 1-diphosphate (R00190, EC 2.4.2.7). Catalysed by adenine phosphoribosyltransferase: VO01_09520.
* Inosine => Hypoxanthine. Inosine + H2O <=> Hypoxanthine + D-Ribose (R01770, EC 3.2.2.2). Catalysed by inosine/uridine nucleosidase: rihB (VO01_03765).
* Adenosine <=> Adenine. Adenosine + Orthophosphate <=> Adenine + alpha-D-Ribose 1-phosphate (R01561, EC 2.4.2.1). Catalysed by purine-nucleoside phosphorylase: VO01_03800.
* Xanthine => Xanthosine 5'-phosphate. Xanthosine 5'-phosphate + Diphosphate <=> Xanthine + 5-Phospho-alpha-D-ribose 1-diphosphate (R02142, EC 2.4.2.8). Catalysed by hypoxanthine phosphoribosyltransferase: VO01_12100.
* Xanthosine 5'-phosphate => Xanthosine. Xanthosine 5'-phosphate + H2O <=> Xanthosine + Orthophosphate (R02719, EC 3.1.3.5). Catalysed by 5'-nucleotidase: VO01_04545; 5'-nucleotidase: VO01_02195.
* Xanthosine <=> Xanthine. Xanthosine + Orthophosphate <=> Xanthine + alpha-D-Ribose 1-phosphate (R02297, EC 2.4.2.1). Catalysed by purine-nucleoside phosphorylase: VO01_03800.
* ADP => P1,P4-Bis(5'-adenosyl)tetraphosphate. ADP + ATP <=> Orthophosphate + P1,P4-Bis(5'-adenosyl)tetraphosphate (R00126, EC 2.7.7.53). Catalysed by ATP adenylyltransferase: VO01_08345.
* 3',5'-Cyclic AMP => AMP. 3',5'-Cyclic AMP + H2O <=> AMP (R00191, EC 3.1.4.53). Catalysed by 3',5'-cyclic-AMP phosphodiesterase: VO01_02200.
* GMP => IMP. IMP + Ammonia + NADP+ <=> GMP + NADPH + H+ (R01134, EC 1.7.1.7). Catalysed by GMP reductase: VO01_05570.
* Guanine => GMP. GMP + Diphosphate <=> Guanine + 5-Phospho-alpha-D-ribose 1-diphosphate (R01229, EC 2.4.2.8). Catalysed by hypoxanthine phosphoribosyltransferase: VO01_12100.
* dGTP => dGMP. dGTP + H2O <=> dGMP + Diphosphate (R01855, EC 3.6.1.-). Catalysed by XTP/dITP diphosphohydrolase: VO01_05420.
* dGMP <=> Deoxyguanosine. dGMP + H2O <=> Deoxyguanosine + Orthophosphate (R01968, EC 3.1.3.5). Catalysed by 5'-nucleotidase: VO01_04545; 5'-nucleotidase: VO01_02195.
* dGMP <=> dGDP. ATP + dGMP <=> ADP + dGDP (R02090, EC 2.7.4.8). Catalysed by guanylate kinase: VO01_08140.
* N6-Succino-2-amino-2'-deoxyadenylate => dZMP. N6-Succino-2-amino-2'-deoxyadenylate <=> dZMP + Fumarate (R12851, EC 4.3.2.2). Catalysed by adenylosuccinate lyase: VO01_15200.
* dZMP => dZDP. dZMP + ATP <=> dZDP + ADP (R12852, EC 2.7.4.8). Catalysed by guanylate kinase: VO01_08140.
* dZDP => dZTP. dZDP + ATP <=> dZTP + ADP (R12853, EC 2.7.4.6). Catalysed by nucleoside-diphosphate kinase: VO01_06550.
* Deoxyguanosine <=> Guanine. Deoxyguanosine + Orthophosphate <=> Guanine + 2-Deoxy-D-ribose 1-phosphate (R01969, EC 2.4.2.1). Catalysed by purine-nucleoside phosphorylase: VO01_03800.
* dGTP => Deoxyguanosine. dGTP + H2O <=> Deoxyguanosine + Triphosphate (R01856, EC 3.1.5.1). Catalysed by dGTPase: VO01_07055.
* GTP => Guanosine 3'-diphosphate 5'-triphosphate. ATP + GTP <=> AMP + Guanosine 3'-diphosphate 5'-triphosphate (R00429, EC 2.7.6.5). Catalysed by GTP diphosphokinase / guanosine-3',5'-bis(diphosphate) 3'-diphosphatase: VO01_08290.
* Guanosine 3',5'-bis(diphosphate) <=> GDP. Guanosine 3',5'-bis(diphosphate) + H2O <=> GDP + Diphosphate (R00336, EC 3.1.7.2). Catalysed by GTP diphosphokinase / guanosine-3',5'-bis(diphosphate) 3'-diphosphatase: VO01_08290.
* IDP <=> ITP. ATP + IDP <=> ADP + ITP (R00722, EC 2.7.4.6). Catalysed by nucleoside-diphosphate kinase: VO01_06550.
* ITP => IMP. ITP + H2O <=> IMP + Diphosphate (R00720, EC 3.6.1.66). Catalysed by XTP/dITP diphosphohydrolase: VO01_05420.
* alpha-D-Ribose 1-phosphate <=> D-Ribose 5-phosphate (R01057, EC 5.4.2.2). Catalysed by phosphoglucomutase: VO01_02335.
* XTP => Xanthosine 5'-phosphate. XTP + H2O <=> Xanthosine 5'-phosphate + Diphosphate (R02720, EC 3.6.1.66). Catalysed by XTP/dITP diphosphohydrolase: VO01_05420.
* dIDP <=> dITP. ATP + dIDP <=> ADP + dITP (R03530, EC 2.7.4.6). Catalysed by nucleoside-diphosphate kinase: VO01_06550.
* dITP => 2'-Deoxyinosine 5'-phosphate. dITP + H2O <=> 2'-Deoxyinosine 5'-phosphate + Diphosphate (R03531, EC 3.6.1.66). Catalysed by XTP/dITP diphosphohydrolase: VO01_05420.
* Adenylyl sulfate => P1,P4-Bis(5'-adenosyl)tetraphosphate. Adenylyl sulfate + ATP <=> Sulfate + P1,P4-Bis(5'-adenosyl)tetraphosphate (R01618, EC 2.7.7.53). Catalysed by ATP adenylyltransferase: VO01_08345.

## Modules complete in this genome
* De novo purine biosynthesis, PRPP + glutamine => IMP (M00048)
* Adenine ribonucleotide biosynthesis, IMP => ADP,ATP (M00049)
* Guanine ribonucleotide biosynthesis, IMP => GDP,GTP (M00050)
* Deoxyribonucleotide biosynthesis, ADP/GDP/CDP/UDP => dATP/dGTP/dCTP/dUTP (M00053)
* PRPP biosynthesis, ribose-5P => PRPP (M00005)
